Lactobacillus florum 2F (Tjmoutinho/Lactobacillus): Exchange and demand reactions
Organism: Fructilactobacillus florum
83 reactions.

Boundary reactions, extracellular, both ways: L-methionine R-oxide; Pb; Glycine; H+; L-alanylglycine; ala-L-Thr-L; ala-L-glu-L; Cd2+; H2O; Cu2+; Cys-Gly; GLCN; NH3; L-Arginine; Ornithine; Gly-Met; Phosphate; L-Methionine; Zn2+; ala-L-asp-L; Gly-Phe; D-Serine; L-Serine; D-Methionine; Butyro-betaine; Gly-Cys; Gly-Gln; Allantoin; D-Alanine; Cytosine; Mg; Thiamin; L-Lactate; L-Lysine; BET; Gly-Tyr; fe3; Na+; Mn2+; ARSENOBETAINE; L-Methionine S-oxide; Hg2+; Ala-Leu; gly-asp-L; D-Ribose; HYXN; crotonobetaine; gly-pro-L; Gly-Leu; BIOT; O2; gly-glu-L; Ala-Gln; Uracil; met-L-ala-L; gly-asn-L; K+; Ala-His; CO2; TTP; Co2+; Cl-; Cobinamide; Folate; Spermidine; Menaquinone 7; NADP; L-Isoleucine; dGTP; Dephospho-CoA; Riboflavin; D-Glucosamine phosphate; GTP; dATP; 4-Hydroxybenzoate; Ca2+; L-Tryptophan; L-Valine; CoA; Heme; Sulfate; S-Adenosyl-L-methionine.
Boundary reactions, cytosol, both ways: Biomass.